Path2Models BMID000000140350: Nicotinate and nicotinamide metabolism
Organism: Clavibacter michiganensis subsp. michiganensis (strain NCPPB 382)
15 reactions and 9 genes.
The model assigns no subsystems; reactions are grouped by the KEGG pathway of their KEGG reaction, so a group may be only a fragment of its pathway. Arrows are two-way because the pipeline did not curate directions.

1. Nicotinamide amidohydrolase (MNXR3835_i), EC 3.5.1.19
   H2O + nicotinamide <-> NH4(+) + nicotinate  (intracellular)
   Genes: CMM_0932
   KEGG R01268

2. Nicotinate D-ribonucleoside:orthophosphate ribosyltransferase (MNXR3856_i), EC 2.4.2.1
   H(+) + nicotinate + alpha-D-ribose 1-phosphate(2-) <-> beta-D-ribosylnicotinate + phosphate  (intracellular)
   Genes: CMM_0989
   KEGG R02295

3. Nicotinate D-ribonucleotide phosphohydrolase (MNXR3870_i), EC 3.1.3.5
   nicotinate beta-D-ribonucleotide + H2O <-> beta-D-ribosylnicotinate + phosphate  (intracellular)
   Genes: CMM_1126
   KEGG R03346

4. Nicotinate D-ribonucleotide:diphosphate phosphoribosyltransferase (MNXR55749_i), EC 2.4.2.11
   H(+) + nicotinate + 5-phosphoribosyl diphosphate <-> diphosphate(3-) + nicotinate beta-D-ribonucleotide  (intracellular)
   Genes: CMM_1292
   KEGG R01724

5. Deamino-NAD+ nucleotidohydrolase (MNXR1659_i), EC 3.6.1.22, 3.6.1.9
   H2O + deamido-NAD(2-) <-> 2 H(+) + AMP + nicotinate beta-D-ribonucleotide  (intracellular)
   Genes: CMM_1199
   KEGG R03004

6. ATP:nicotinamide-nucleotide adenylyltransferase (MNXR3836_i), EC 2.7.7.1, 2.7.7.18
   H(+) + nicotinate beta-D-ribonucleotide + ATP <-> diphosphate(3-) + deamido-NAD(2-)  (intracellular)
   Genes: CMM_1495
   KEGG R03005

7. deamido-NAD+:ammonia ligase (AMP-forming) (MNXR3769_i), EC 6.3.1.5, 6.3.5.1
   H(+) + diphosphate(3-) + AMP + NAD(+) <-> NH4(+) + ATP + deamido-NAD(2-)  (intracellular)
   Genes: CMM_1443
   KEGG R00189

8. Deamido-NAD+:L-glutamine amido-ligase (AMP-forming) (MNXR33034_i), EC 6.3.1.5, 6.3.5.1
   H2O + ATP + deamido-NAD(2-) + L-glutamine zwitterion <-> H(+) + diphosphate(3-) + AMP + NAD(+) + L-glutamate  (intracellular)
   Genes: CMM_1443
   KEGG R00257

9. NAD+ phosphohydrolase (MNXR3745_i), EC 3.6.1.22, 3.6.1.9, 6.5.1.2
   H2O + NAD(+) <-> 2 H(+) + AMP + beta-nicotinamide D-ribonucleotide  (intracellular)
   Genes: CMM_1199
   KEGG R00103

10. ATP:nicotinamide-nucleotide adenylyltransferase (MNXR3827_i), EC 2.7.7.1, 2.7.7.18
   H(+) + ATP + beta-nicotinamide D-ribonucleotide <-> diphosphate(3-) + NAD(+)  (intracellular)
   Genes: CMM_1495
   KEGG R00137

11. ATP:NAD+ 2'-phosphotransferase (MNXR3759_i), EC 2.7.1.23
   H(+) + NADP(+) + ADP <-> ATP + NAD(+)  (intracellular)
   Genes: CMM_1985
   KEGG R00104

12. NADPH:NAD+ oxidoreductase (MNXR3771_i), EC 1.6.1.1, 1.6.1.2
   NADPH + NAD(+) <-> NADH(2-) + NADP(+)  (intracellular)
   Genes: CMM_1985
   KEGG R00112

13. Nicotinamide ribonucleotide phosphohydrolase (MNXR15016_i), EC 3.1.3.5
   H2O + beta-nicotinamide D-ribonucleotide <-> beta-nicotinamide D-riboside + phosphate  (intracellular)
   Genes: CMM_1126
   KEGG R02323

14. N-ribosylnicotinamide ribohydrolase (MNXR56074_i), EC 3.2.2.1, 3.2.2.3
   H(+) + nicotinamide + beta-D-ribose <-> beta-nicotinamide D-riboside + H2O  (intracellular)
   Genes: CMM_0982
   KEGG R01273

15. N-Ribosylnicotinamide:orthophosphate ribosyltransferase (MNXR4360_i), EC 2.4.2.1
   H(+) + nicotinamide + alpha-D-ribose 1-phosphate(2-) <-> beta-nicotinamide D-riboside + phosphate  (intracellular)
   Genes: CMM_0989
   KEGG R02294

Genes: CMM_1199, CMM_1126, CMM_0989, CMM_1495, CMM_1443, CMM_1292, CMM_0932, CMM_0982, CMM_1985